Pyrimidine catabolism in Helicobacter pylori Aklavik86
Subsystem of AGORA2 Helicobacter pylori Aklavik86, a genome-scale metabolic model of Helicobacter pylori Aklavik86, version 2.01. It holds 7 reactions and 6 genes.
Reactions are grouped by the subsystem they have in other AGORA2 strains.

- 2-Deoxy-5-hydroxymethylcytidine-5-diphosphate + ATP <=> 2-Deoxy-5-hydroxymethylcytidine-5-triphosphate + ADP in the cytoplasm. ATP:2-deoxy-5-hydroxymethylcytidine-5-diphosphate phosphotransferase, encoded by WP_015087508.1.
- Cytidine + H2O + H+ => Ammonium + Uridine in the cytoplasm. Cytidine Deaminase (EC 3.5.4.5), encoded by HPAKL86_RS01980. Rhea 16072; KEGG R01878; MetaNetX MNXR97039.
- Deoxycytidine + H2O + H+ => Deoxyuridine + Ammonium in the cytoplasm. Deoxycytidine Deaminase (EC 3.5.4.5), encoded by HPAKL86_RS01980. Rhea 13436; KEGG R02485; MetaNetX MNXR97207.
- dUTP + H2O => dUMP + H+ + Diphosphate in the cytoplasm. DUTP Diphosphatase (EC 3.6.1.-, 3.6.1.23, 3.6.1.9), encoded by HPAKL86_RS02800 or WP_000694164.1. Rhea 10251; KEGG R02100; MetaNetX MNXR97822.
- dUMP + H2O => Deoxyuridine + phosphate in the cytoplasm. 5-Nucleotidase (dUMP) (EC 3.1.3.5, 3.1.3.89), encoded by HPAKL86_RS03475. Rhea 29358; KEGG R02102; MetaNetX MNXR102028.
- 5,6-dihydrouracil + NAD+ => H+ + NADH + uracil in the cytoplasm. 5, 6-Dihydrouracil:NAD+ Oxidoreductase (EC 1.3.1.1), encoded by WP_015086614.1. MetaNetX MNXR5810.
- H+ + NADH + Thymine => 5,6-dihydrothymine + NAD+ in the cytoplasm. 5, 6-Dihydrothymine:NAD+ Oxidoreductase (EC 1.3.1.1), encoded by WP_015086614.1. KEGG R01414; MetaNetX MNXR105323.

Genes: WP_015087508.1, HPAKL86_RS01980, HPAKL86_RS02800, WP_000694164.1, HPAKL86_RS03475, WP_015086614.1